Reactions with no subsystem in Paucilactobacillus hokkaidonensis JCM 18461 (part 2 of 3)
Subsystem of Lactobacillus hokkaidonensis JCM 18461 (Tjmoutinho/Lactobacillus), a genome-scale metabolic model of Paucilactobacillus hokkaidonensis JCM 18461. It holds 318 reactions and 315 genes.

- 15-methyl-3-hydroxy-hexa-decanoyl-ACP -> H2O + 15-methyl-trans-hexa-dec-2-enoyl-ACP in the cytosol. 15-methyl-3-hydroxy-hexa-decanoyl-ACP hydro-lyase (EC 4.2.1.0), no gene assigned.
- NADH + H+ + 15-methyl-trans-hexa-dec-2-enoyl-ACP -> NAD + 15-methyl-hexa-decanoyl-ACP in the cytosol. 15-methyl-trans-hexa-dec-2-enoyl-ACP:NAD+ oxidoreductase (A-specific) (EC 1.3.1.0), encoded by 1291742_._4_._peg_._2931.
- NADPH + H+ + 4-methyl-3-oxo-hexanoyl-ACP -> NADP + 4-methyl-3-hydroxy-hexanoyl-ACP in the cytosol. 4-methyl-3-oxo-hexanoyl-ACP:NADP+ oxidoreductase (EC 1.1.1.0), no gene assigned.
- 4-methyl-3-hydroxy-hexanoyl-ACP -> H2O + 4-methyl-trans-hex-2-enoyl-ACP in the cytosol. 4-methyl-3-hydroxy-hexanoyl-ACP hydro-lyase (EC 4.2.1.0), no gene assigned.
- NADH + H+ + 4-methyl-trans-hex-2-enoyl-ACP -> NAD + 4-methyl-hexanoyl-ACP in the cytosol. 4-methyl-trans-hex-2-enoyl-ACP:NAD+ oxidoreductase (A-specific) (EC 1.3.1.0), encoded by 1291742_._4_._peg_._2931.
- Malonyl-acyl-carrierprotein- + 4-methyl-hexanoyl-ACP -> CO2 + ACP + 6-methyl-3-oxo-octanoyl-ACP in the cytosol. 4-methyl-hexanoyl-ACP:malonyl-[acyl-carrier-protein] C-acyltransferase (decarboxylating) (EC 2.3.1.0), encoded by (1291742_._4_._peg_._2915 or 1291742_._4_._peg_._384 or 1291742_._4_._peg_._385 or 1291742_._4_._peg_._386) and 1291742_._4_._peg_._2922.
- NADPH + H+ + 6-methyl-3-oxo-octanoyl-ACP -> NADP + 6-methyl-3-hydroxy-octanoyl-ACP in the cytosol. 6-methyl-3-oxo-octanoyl-ACP:NADP+ oxidoreductase (EC 1.1.1.0), no gene assigned.
- 6-methyl-3-hydroxy-octanoyl-ACP -> H2O + 6-methyl-trans-oct-2-enoyl-ACP in the cytosol. 6-methyl-3-hydroxy-octanoyl-ACP hydro-lyase (EC 4.2.1.0), no gene assigned.
- NADH + H+ + 6-methyl-trans-oct-2-enoyl-ACP -> NAD + 6-methyl-octanoyl-ACP in the cytosol. 6-methyl-trans-oct-2-enoyl-ACP:NAD+ oxidoreductase (A-specific) (EC 1.3.1.0), encoded by 1291742_._4_._peg_._2931.
- Malonyl-acyl-carrierprotein- + 6-methyl-octanoyl-ACP -> CO2 + ACP + 8-methyl-3-oxo-decanoyl-ACP in the cytosol. 6-methyl-octanoyl-ACP:malonyl-[acyl-carrier-protein] C-acyltransferase (decarboxylating) (EC 2.3.1.0), encoded by (1291742_._4_._peg_._2915 or 1291742_._4_._peg_._384 or 1291742_._4_._peg_._385 or 1291742_._4_._peg_._386) and 1291742_._4_._peg_._2922.
- NADPH + H+ + 8-methyl-3-oxo-decanoyl-ACP -> NADP + 8-methyl-3-hydroxy-decanoyl-ACP in the cytosol. 8-methyl-3-oxo-decanoyl-ACP:NADP+ oxidoreductase (EC 1.1.1.0), no gene assigned.
- 8-methyl-3-hydroxy-decanoyl-ACP -> H2O + 8-methyl-trans-dec-2-enoyl-ACP in the cytosol. 8-methyl-3-hydroxy-decanoyl-ACP hydro-lyase (EC 4.2.1.0), no gene assigned.
- NADH + H+ + 8-methyl-trans-dec-2-enoyl-ACP -> NAD + 8-methyl-decanoyl-ACP in the cytosol. 8-methyl-trans-dec-2-enoyl-ACP:NAD+ oxidoreductase (A-specific) (EC 1.3.1.0), encoded by 1291742_._4_._peg_._2931.
- Malonyl-acyl-carrierprotein- + 8-methyl-decanoyl-ACP -> CO2 + ACP + 10-methyl-3-oxo-dodecanoyl-ACP in the cytosol. 8-methyl-decanoyl-ACP:malonyl-[acyl-carrier-protein] C-acyltransferase (decarboxylating) (EC 2.3.1.0), encoded by (1291742_._4_._peg_._2915 or 1291742_._4_._peg_._384 or 1291742_._4_._peg_._385 or 1291742_._4_._peg_._386) and 1291742_._4_._peg_._2922.
- NADPH + H+ + 10-methyl-3-oxo-dodecanoyl-ACP -> NADP + 10-methyl-3-hydroxy-dodecanoyl-ACP in the cytosol. 10-methyl-3-oxo-dodecanoyl-ACP:NADP+ oxidoreductase (EC 1.1.1.0), no gene assigned.
- 10-methyl-3-hydroxy-dodecanoyl-ACP -> H2O + 10-methyl-trans-dodec-2-enoyl-ACP in the cytosol. 10-methyl-3-hydroxy-dodecanoyl-ACP hydro-lyase (EC 4.2.1.0), no gene assigned.
- NADH + H+ + 10-methyl-trans-dodec-2-enoyl-ACP -> NAD + 10-methyl-dodecanoyl-ACP in the cytosol. 10-methyl-trans-dodec-2-enoyl-ACP:NAD+ oxidoreductase (A-specific) (EC 1.3.1.0), encoded by 1291742_._4_._peg_._2931.
- Malonyl-acyl-carrierprotein- + 10-methyl-dodecanoyl-ACP -> CO2 + ACP + 12-methyl-3-oxo-tetra-decanoyl-ACP in the cytosol. 10-methyl-dodecanoyl-ACP:malonyl-[acyl-carrier-protein] C-acyltransferase (decarboxylating) (EC 2.3.1.0), encoded by (1291742_._4_._peg_._2915 or 1291742_._4_._peg_._384 or 1291742_._4_._peg_._385 or 1291742_._4_._peg_._386) and 1291742_._4_._peg_._2922.
- NADPH + H+ + 12-methyl-3-oxo-tetra-decanoyl-ACP -> NADP + 12-methyl-3-hydroxy-tetra-decanoyl-ACP in the cytosol. 12-methyl-3-oxo-tetra-decanoyl-ACP:NADP+ oxidoreductase (EC 1.1.1.0), no gene assigned.
- 12-methyl-3-hydroxy-tetra-decanoyl-ACP -> H2O + 12-methyl-trans-tetra-dec-2-enoyl-ACP in the cytosol. 12-methyl-3-hydroxy-tetra-decanoyl-ACP hydro-lyase (EC 4.2.1.0), no gene assigned.
- NADH + H+ + 12-methyl-trans-tetra-dec-2-enoyl-ACP -> NAD + 12-methyl-tetra-decanoyl-ACP in the cytosol. 12-methyl-trans-tetra-dec-2-enoyl-ACP:NAD+ oxidoreductase (A-specific) (EC 1.3.1.0), encoded by 1291742_._4_._peg_._2931.
- Malonyl-acyl-carrierprotein- + 12-methyl-tetra-decanoyl-ACP -> CO2 + ACP + 14-methyl-3-oxo-hexa-decanoyl-ACP in the cytosol. 12-methyl-tetra-decanoyl-ACP:malonyl-[acyl-carrier-protein] C-acyltransferase (decarboxylating) (EC 2.3.1.0), encoded by (1291742_._4_._peg_._2915 or 1291742_._4_._peg_._384 or 1291742_._4_._peg_._385 or 1291742_._4_._peg_._386) and 1291742_._4_._peg_._2922.
- NADPH + H+ + 14-methyl-3-oxo-hexa-decanoyl-ACP -> NADP + 14-methyl-3-hydroxy-hexa-decanoyl-ACP in the cytosol. 14-methyl-3-oxo-hexa-decanoyl-ACP:NADP+ oxidoreductase (EC 1.1.1.0), no gene assigned.
- 14-methyl-3-hydroxy-hexa-decanoyl-ACP -> H2O + 14-methyl-trans-hexa-dec-2-enoyl-ACP in the cytosol. 14-methyl-3-hydroxy-hexa-decanoyl-ACP hydro-lyase (EC 4.2.1.0), no gene assigned.
- NADH + H+ + 14-methyl-trans-hexa-dec-2-enoyl-ACP -> NAD + 14-methyl-hexa-decanoyl-ACP in the cytosol. 14-methyl-trans-hexa-dec-2-enoyl-ACP:NAD+ oxidoreductase (A-specific) (EC 1.3.1.0), encoded by 1291742_._4_._peg_._2931.
- -> DNA replication in the cytosol. DNA replication, encoded by (1291742_._4_._peg_._1430 or 1291742_._4_._peg_._1431) and (1291742_._4_._peg_._1439 or 1291742_._4_._peg_._1440) and (1291742_._4_._peg_._1633 or 1291742_._4_._peg_._1634) and (1291742_._4_._peg_._1641 or 1291742_._4_._peg_._1643) and (1291742_._4_._peg_._1879 or 1291742_._4_._peg_._1881 or 1291742_._4_._peg_._1882) and (1291742_._4_._peg_._1906 or 1291742_._4_._peg_._1907) and (1291742_._4_._peg_._2849 or 1291742_._4_._peg_._3498) and (1291742_._4_._peg_._2963 or 1291742_._4_._peg_._2965 or 1291742_._4_._peg_._2966) and (1291742_._4_._peg_._961 or 1291742_._4_._peg_._962) and (1291742_._4_._peg_._963 or 1291742_._4_._peg_._964) and 1291742_._4_._peg_._1635 and 1291742_._4_._peg_._2445 and 1291742_._4_._peg_._2507 and 1291742_._4_._peg_._2974 and 1291742_._4_._peg_._2975 and 1291742_._4_._peg_._2987 and 1291742_._4_._peg_._660 and 1291742_._4_._peg_._968 and 1291742_._4_._peg_._969.
- ATP + H+ + ribose-5-phosphate <-> ADP + Ribose 1,5-bisphosphate in the cytosol. ATP:D-ribose-5-phosphate 1-phosphotransferase (EC 2.7.1.18), encoded by 1291742_._4_._peg_._2412.
- H2O + 1-Acyl-sn-glycero-3-phosphoethanolamine hexadec-9-enoyl <-> H+ + Glycerophosphoethanolamine + hexadecenoate in the cytosol. Lysophospholipase L1 (2-acylglycerophosphoethanolamine, n-C16:1) (periplasm) (EC 3.1.1.5), encoded by 1291742_._4_._peg_._302.
- H2O + 2-Acyl-sn-glycero-3-phosphoethanolamine dodecanoyl <-> H+ + Glycerophosphoethanolamine + ddca in the cytosol. Lysophospholipase L2 (2-acylglycerophosphoethanolamine, n-C12:0) (EC 3.1.1.5), encoded by 1291742_._4_._peg_._302.
- H2O + L-2-Lysophosphatidylethanolamine <-> H+ + Glycerophosphoethanolamine + octadecenoate in the cytosol. Lysophospholipase L1 (2-acylglycerophosphoethanolamine, n-C18:1) (periplasm) (EC 3.1.1.5), encoded by 1291742_._4_._peg_._302.
- H2O + 2-Acyl-sn-glycero-3-phosphoethanolamine (n-C16:0) <-> H+ + Palmitate + Glycerophosphoethanolamine in the cytosol. Lysophospholipase L2 (2-acylglycerophosphoethanolamine, n-C16:0) (EC 3.1.1.5), encoded by 1291742_._4_._peg_._302.
- H2O + 1-hexadecanoyl-sn-glycerol 3-phosphate <-> 2 H+ + Glycerol-3-phosphate + Palmitate in the cytosol. Lysophospholipase L1 (2-acylglycerophosphotidate, n-C16:0) (periplasm) (EC 3.1.1.5), encoded by 1291742_._4_._peg_._302.
- Glycerol-3-phosphate + CDP-1,2-diisopentadecanoylglycerol <-> CMP + Diisopentadecanoylphosphatidylglycerophosphate in the cytosol. isopentadecanoyl-CDPdiacylglycerol:sn-glycerol-3-phosphate 3-phosphatidyltransferase (EC 2.7.8.5), encoded by 1291742_._4_._peg_._742.
- H2O + 2-dodecanoyl-sn-glycerol 3-phosphate <-> 2 H+ + Glycerol-3-phosphate + ddca in the cytosol. Lysophospholipase L2 (2-acylglycerophosphotidate, n-C12:0) (EC 3.1.1.5), encoded by 1291742_._4_._peg_._302.
- H2O + 1-dodecanoyl-sn-glycerol 3-phosphate <-> H+ + Glycerol-3-phosphate + ddca in the cytosol. Lysophospholipase L1 (2-acylglycerophosphotidate, n-C12:0) (periplasm) (EC 3.1.1.5), encoded by 1291742_._4_._peg_._302.
- H2O + 2-octadec-11-enoyl-sn-glycerol 3-phosphate <-> 2 H+ + Glycerol-3-phosphate + octadecenoate in the cytosol. Lysophospholipase L2 (2-acylglycerophosphotidate, n-C18:1) (EC 3.1.1.5), encoded by 1291742_._4_._peg_._302.
- H2O + 1-octadec-11-enoyl-sn-glycerol 3-phosphate <-> 2 H+ + Glycerol-3-phosphate + octadecenoate in the cytosol. Lysophospholipase L1 (2-acylglycerophosphotidate, n-C18:1) (periplasm) (EC 3.1.1.5), encoded by 1291742_._4_._peg_._302.
- Glycerol-3-phosphate + CDP-1,2-dianteisopentadecanoylglycerol <-> CMP + Dianteisopentadecanoylphosphatidylglycerophosphate in the cytosol. anteisopentadecanoyl-CDPdiacylglycerol:sn-glycerol-3-phosphate 3-phosphatidyltransferase (EC 2.7.8.5), encoded by 1291742_._4_._peg_._742.
- Glycerol-3-phosphate + CDP-1,2-dihexadecanoylglycerol <-> CMP + Phosphatidylglycerophosphate dihexadecanoyl in the cytosol. Phosphatidylglycerol synthase (n-C16:0) (EC 2.7.8.5), encoded by 1291742_._4_._peg_._742.
- Glycerol-3-phosphate + CDP-1,2-dioctadec-11-enoylglycerol <-> CMP + Phosphatidylglycerophosphate dioctadec-11-enoyl in the cytosol. Phosphatidylglycerol synthase (n-C18:1) (EC 2.7.8.5), encoded by 1291742_._4_._peg_._742.
- H2O + 2-octadecanoyl-sn-glycerol 3-phosphate <-> 2 H+ + Glycerol-3-phosphate + ocdca in the cytosol. Lysophospholipase L2 (2-acylglycerophosphotidate, n-C18:0) (EC 3.1.1.5), encoded by 1291742_._4_._peg_._302.
- H2O + 1-octadecanoyl-sn-glycerol 3-phosphate <-> H+ + Glycerol-3-phosphate + ocdca in the cytosol. Lysophospholipase L1 (2-acylglycerophosphotidate, n-C18:0) (periplasm) (EC 3.1.1.5), encoded by 1291742_._4_._peg_._302.
- Glycerol-3-phosphate + CDP-1,2-diisohexadecanoylglycerol <-> CMP + Diisohexadecanoylphosphatidylglycerophosphate in the cytosol. isohexadecanoyl-CDPdiacylglycerol:sn-glycerol-3-phosphate 3-phosphatidyltransferase (EC 2.7.8.5), encoded by 1291742_._4_._peg_._742.
- H2O + 2-hexadec-9-enoyl-sn-glycerol 3-phosphate <-> 2 H+ + Glycerol-3-phosphate + hexadecenoate in the cytosol. Lysophospholipase L2 (2-acylglycerophosphotidate, n-C16:1) (EC 3.1.1.5), encoded by 1291742_._4_._peg_._302.
- Glycerol-3-phosphate + CDP-1,2-dioctadecanoylglycerol <-> CMP + Phosphatidylglycerophosphate dioctadecanoyl in the cytosol. Phosphatidylglycerol synthase (n-C18:0) (EC 2.7.8.5), encoded by 1291742_._4_._peg_._742.
- H2O + Phosphatidylglycerophosphate dioctadecanoyl -> Phosphate + H+ + Phosphatidylglycerol dioctadecanoyl in the cytosol. phosphatidylglycerol phosphate phosphatase (n-C18:0) (EC 3.1.3.27), no gene assigned.
- 2 Phosphatidylglycerol dioctadecanoyl -> Glycerol + Stearoylcardiolipin (B. subtilis) in the cytosol. stearoyl-cardiolipin synthase, no gene assigned.
- H2O + 2-hexadecanoyl-sn-glycerol 3-phosphate <-> 2 H+ + Glycerol-3-phosphate + Palmitate in the cytosol. Lysophospholipase L2 (2-acylglycerophosphotidate, n-C16:0) (EC 3.1.1.5), encoded by 1291742_._4_._peg_._302.
- Glycerol-3-phosphate + CDP-1,2-ditetradec-7-enoylglycerol <-> CMP + Phosphatidylglycerophosphate ditetradec-7-enoyl in the cytosol. Phosphatidylglycerol synthase (n-C14:1) (EC 2.7.8.5), encoded by 1291742_._4_._peg_._742.
- H2O + 2-tetradecanoyl-sn-glycerol 3-phosphate <-> 2 H+ + Glycerol-3-phosphate + Myristic acid in the cytosol. Lysophospholipase L2 (2-acylglycerophosphotidate, n-C14:0) (EC 3.1.1.5), encoded by 1291742_._4_._peg_._302.
- Glycerol-3-phosphate + CDP-1,2-ditetradecanoylglycerol <-> CMP + Phosphatidylglycerophosphate ditetradecanoyl in the cytosol. Phosphatidylglycerol synthase (n-C14:0) (EC 2.7.8.5), encoded by 1291742_._4_._peg_._742.
- H2O + 1-hexadec-9-enoyl-sn-glycerol 3-phosphate <-> 2 H+ + Glycerol-3-phosphate + hexadecenoate in the cytosol. Lysophospholipase L1 (2-acylglycerophosphotidate, n-C16:1) (periplasm) (EC 3.1.1.5), encoded by 1291742_._4_._peg_._302.
- Glycerol-3-phosphate + CDP-1,2-diisotetradecanoylglycerol <-> CMP + Diisotetradecanoylphosphatidylglycerophosphate in the cytosol. isotetradecanoyl-CDPdiacylglycerol:sn-glycerol-3-phosphate 3-phosphatidyltransferase (EC 2.7.8.5), encoded by 1291742_._4_._peg_._742.
- H2O + 1-tetradecanoyl-sn-glycerol 3-phosphate <-> H+ + Glycerol-3-phosphate + Myristic acid in the cytosol. Lysophospholipase L1 (2-acylglycerophosphotidate, n-C14:0) (periplasm) (EC 3.1.1.5), encoded by 1291742_._4_._peg_._302.
- Glycerol-3-phosphate + CDP-1,2-didodecanoylglycerol <-> CMP + Phosphatidylglycerophosphate didodecanoyl in the cytosol. Phosphatidylglycerol synthase (n-C12:0) (EC 2.7.8.5), encoded by 1291742_._4_._peg_._742.
- Glycerol-3-phosphate + CDP-1,2-dihexadec-9-enoylglycerol <-> CMP + Phosphatidylglycerophosphate dihexadec-9-enoyl in the cytosol. Phosphatidylglycerol synthase (n-C16:1) (EC 2.7.8.5), encoded by 1291742_._4_._peg_._742.
- H2O + 2-Acyl-sn-glycero-3-phosphoethanolamine tetradecanoyl <-> H+ + Glycerophosphoethanolamine + Myristic acid in the cytosol. Lysophospholipase L2 (2-acylglycerophosphoethanolamine, n-C14:0) (EC 3.1.1.5), encoded by 1291742_._4_._peg_._302.
- H2O + 2-Acyl-sn-glycero-3-phosphoethanolamine octadec-11-enoyl <-> H+ + Glycerophosphoethanolamine + octadecenoate in the cytosol. Lysophospholipase L2 (2-acylglycerophosphoethanolamine, n-C18:1) (EC 3.1.1.5), encoded by 1291742_._4_._peg_._302.
- H2O + 2-Acyl-sn-glycero-3-phosphoethanolamine (n-C18:0) <-> H+ + Glycerophosphoethanolamine + ocdca in the cytosol. Lysophospholipase L2 (2-acylglycerophosphoethanolamine, n-C18:0) (EC 3.1.1.5), encoded by 1291742_._4_._peg_._302.
- H2O + 1-Acyl-sn-glycero-3-phosphoethanolamine tetradecanoyl <-> H+ + Glycerophosphoethanolamine + Myristic acid in the cytosol. Lysophospholipase L1 (2-acylglycerophosphoethanolamine, n-C14:0) (periplasm) (EC 3.1.1.5), encoded by 1291742_._4_._peg_._302.
- H2O + 1-Acyl-sn-glycero-3-phosphoethanolamine dodecanoyl <-> H+ + Glycerophosphoethanolamine + ddca in the cytosol. Lysophospholipase L1 (2-acylglycerophosphoethanolamine, n-C12:0) (periplasm) (EC 3.1.1.5), encoded by 1291742_._4_._peg_._302.
- H2O + 1-Acyl-sn-glycero-3-phosphoethanolamine hexadecanoyl <-> H+ + Palmitate + Glycerophosphoethanolamine in the cytosol. Lysophospholipase L1 (2-acylglycerophosphoethanolamine, n-C16:0) (periplasm) (EC 3.1.1.5), encoded by 1291742_._4_._peg_._302.
- H2O + 1-Acyl-sn-glycero-3-phosphoglycerol hexadecanoyl <-> H+ + Palmitate + Glycerophosphoglycerol in the cytosol. Lysophospholipase L1 (2-acylglycerophosphoglycerol, n-C16:0) (periplasm) (EC 3.1.1.5), encoded by 1291742_._4_._peg_._302.
- H2O + 2-Acyl-sn-glycero-3-phosphoglycerol hexadecanoyl <-> H+ + Palmitate + Glycerophosphoglycerol in the cytosol. Lysophospholipase L2 (2-acylglycerophosphoglycerol, n-C16:0) (EC 3.1.1.5), encoded by 1291742_._4_._peg_._302.
- H2O + 1-Acyl-sn-glycero-3-phosphoglycerol hexadec-9-enoyl <-> H+ + Glycerophosphoglycerol + hexadecenoate in the cytosol. Lysophospholipase L1 (2-acylglycerophosphoglycerol, n-C16:1) (periplasm) (EC 3.1.1.5), encoded by 1291742_._4_._peg_._302.
- H2O + 2-Acyl-sn-glycero-3-phosphoglycerol dodecanoyl <-> H+ + ddca + Glycerophosphoglycerol in the cytosol. Lysophospholipase L2 (2-acylglycerophosphoglycerol, n-C12:0) (EC 3.1.1.5), encoded by 1291742_._4_._peg_._302.
- H2O + 1-Acyl-sn-glycero-3-phosphoglycerol dodecanoyl <-> H+ + ddca + Glycerophosphoglycerol in the cytosol. Lysophospholipase L1 (2-acylglycerophosphoglycerol, n-C12:0) (periplasm) (EC 3.1.1.5), encoded by 1291742_._4_._peg_._302.
- H2O + 1-Acyl-sn-glycero-3-phosphoglycerol octadecanoyl <-> H+ + ocdca + Glycerophosphoglycerol in the cytosol. Lysophospholipase L1 (2-acylglycerophosphoglycerol, n-C18:0) (periplasm) (EC 3.1.1.5), encoded by 1291742_._4_._peg_._302.
- H2O + 2-Acyl-sn-glycero-3-phosphoglycerol octadecanoyl <-> H+ + ocdca + Glycerophosphoglycerol in the cytosol. Lysophospholipase L2 (2-acylglycerophosphoglycerol, n-C18:0) (EC 3.1.1.5), encoded by 1291742_._4_._peg_._302.
- H+ + ocdca + 2-octadecanoyl-sn-glycerol 3-phosphate -> H2O + 1,2-dioctadecanoyl-sn-glycerol 3-phosphate in the cytosol. Phospholipase A1 (phosphatidate, n-C18:0) (periplasm) (EC 3.1.1.32), no gene assigned.
- CTP + 1,2-dioctadecanoyl-sn-glycerol 3-phosphate <-> PPi + H+ + CDP-1,2-dioctadecanoylglycerol in the cytosol. CDP-diacylglycerol synthetase (n-C18:0) (EC 2.7.7.41), encoded by 1291742_._4_._peg_._1110 or 1291742_._4_._peg_._1111.
- L-Serine + CDP-1,2-dioctadecanoylglycerol -> CMP + 2 H+ + phosphatidylserine dioctadecanoyl in the cytosol. Phosphatidylserine syntase (n-C18:0) (EC 2.7.8.8), no gene assigned.
- 2 H+ + phosphatidylserine dioctadecanoyl -> CO2 + phosphatidylethanolamine dioctadecanoyl in the cytosol. Phosphatidylserine decarboxylase (n-C18:0) (EC 4.1.1.65), no gene assigned.
- ADP + 1,2-dioctadecanoyl-sn-glycerol 3-phosphate -> ATP + 1,2-Diacyl-sn-glycerol dioctadecanoyl in the cytosol. diacylglycerol kinase (n-C18:0) (EC 2.7.1.107), no gene assigned.
- UDP-glucose + 1,2-Diacyl-sn-glycerol dioctadecanoyl -> UDP + Monoglucosyl-1,2 distearoylglycerol in the cytosol. stearoyl-UDP-glucosyltransferase (monoglucosyl), no gene assigned.
- UDP-glucose + Monoglucosyl-1,2 distearoylglycerol -> UDP + Diglucosyl-1,2 distearoylglycerol in the cytosol. stearoyl-UDP-glucosyltransferase (diglucosyl), no gene assigned.
- 24 CDPglycerol + Diglucosyl-1,2 distearoylglycerol -> 24 CMP + 24 H+ + Stearoyllipoteichoic acid (n=24), linked, unsubstituted in the cytosol. stearoyl-lipoteichoic acid synthesis (n=24), linked, unsubstituted (EC 2.7.8.12), no gene assigned.
- 24 UDP-glucose + Stearoyllipoteichoic acid (n=24), linked, unsubstituted <-> 24 UDP + Stearoyllipoteichoic acid (n=24), linked, glucose substituted in the cytosol. stearoyl-lipoteichoic acid synthesis (n=24), linked, glucose substituted (EC 2.4.1.52), encoded by 1291742_._4_._peg_._851 or 1291742_._4_._peg_._852 or 1291742_._4_._peg_._853.
- 24 ATP + 24 D-Alanine + Stearoyllipoteichoic acid (n=24), linked, unsubstituted -> 24 PPi + 24 AMP + 48 H+ + Stearoyllipoteichoic acid (n=24), linked, D-alanine substituted in the cytosol. stearoyl-lipoteichoic acid synthesis (n=24), unlinked, D-alanine substituted, no gene assigned.
- 24 UDP-N-acetylglucosamine + Stearoyllipoteichoic acid (n=24), linked, unsubstituted -> 24 UDP + Stearoyllipoteichoic acid (n=24), linked, N-acetyl-D-glucosamine in the cytosol. stearoyl-lipoteichoic acid synthesis (n=24), linked, N-acetylglucosamine substituted (EC 2.7.8.-), no gene assigned.
- H2O + 1-Acyl-sn-glycero-3-phosphoglycerol tetradec-7-enoyl <-> H+ + Glycerophosphoglycerol + tetradecenoate in the cytosol. Lysophospholipase L1 (2-acylglycerophosphoglycerol, n-C14:1) (periplasm) (EC 3.1.1.5), encoded by 1291742_._4_._peg_._302.
- H2O + 2-Acyl-sn-glycero-3-phosphoglycerol tetradecanoyl <-> H+ + Glycerophosphoglycerol + Myristic acid in the cytosol. Lysophospholipase L2 (2-acylglycerophosphoglycerol, n-C14:0) (EC 3.1.1.5), encoded by 1291742_._4_._peg_._302.
- H2O + 2-Acyl-sn-glycero-3-phosphoglycerol octadec-11-enoyl <-> H+ + Glycerophosphoglycerol + octadecenoate in the cytosol. Lysophospholipase L2 (2-acylglycerophosphoglycerol, n-C18:1) (EC 3.1.1.5), encoded by 1291742_._4_._peg_._302.
- H2O + 1-Acyl-sn-glycero-3-phosphoglycerol tetradecanoyl <-> H+ + Glycerophosphoglycerol + Myristic acid in the cytosol. Lysophospholipase L1 (2-acylglycerophosphoglycerol, n-C14:0) (periplasm) (EC 3.1.1.5), encoded by 1291742_._4_._peg_._302.
- H2O + 1-Acyl-sn-glycero-3-phosphoglycerol octadec-11-enoyl <-> H+ + Glycerophosphoglycerol + octadecenoate in the cytosol. Lysophospholipase L1 (2-acylglycerophosphoglycerol, n-C18:1) (periplasm) (EC 3.1.1.5), encoded by 1291742_._4_._peg_._302.
- H2O + 2-Acyl-sn-glycero-3-phosphoglycerol hexadec-9-enoyl <-> H+ + Glycerophosphoglycerol + hexadecenoate in the cytosol. Lysophospholipase L2 (2-acylglycerophosphoglycerol, n-C16:1) (EC 3.1.1.5), encoded by 1291742_._4_._peg_._302.
- ATP + CoA + hexadecenoate -> PPi + AMP + Hexadecenoyl-CoA in the cytosol. fatty-acid--CoA ligase (hexadecenoate), peroxisomal, encoded by 1291742_._4_._peg_._2844 or 1291742_._4_._peg_._3257 or 1291742_._4_._peg_._3258.
- H2O + 2-Acyl-sn-glycero-3-phosphoethanolamine hexadec-9-enoyl <-> H+ + Glycerophosphoethanolamine + hexadecenoate in the cytosol. Lysophospholipase L2 (2-acylglycerophosphoethanolamine, n-C16:1) (EC 3.1.1.5), encoded by 1291742_._4_._peg_._302.
- H2O + 1-Acyl-sn-glycero-3-phosphoethanolamine tetradec-7-enoyl <-> H+ + Glycerophosphoethanolamine + tetradecenoate in the cytosol. Lysophospholipase L1 (2-acylglycerophosphoethanolamine, n-C14:1) (periplasm) (EC 3.1.1.5), encoded by 1291742_._4_._peg_._302.
- ATP + CoA + octadecenoate -> PPi + AMP + Octadecenoyl-CoA in the cytosol. fatty-acid--CoA ligase (octadecenoate), encoded by 1291742_._4_._peg_._2844 or 1291742_._4_._peg_._3257 or 1291742_._4_._peg_._3258.
- 24 UDP-glucose + Isopentadecanoyllipoteichoic acid (n=24), linked, unsubstituted <-> 24 UDP + Isopentadecanoyllipoteichoic acid (n=24), linked, glucose substituted in the cytosol. isopentadecanoyl-lipoteichoic acid synthesis (n=24), linked, glucose substituted (EC 2.4.1.52), encoded by 1291742_._4_._peg_._851 or 1291742_._4_._peg_._852 or 1291742_._4_._peg_._853.
- H2O + Deoxylimonate <-> H+ + Deoxylimononic acid D-ring-lactone in the cytosol. Deoxylimonate A-ring-lactonohydrolase (EC 3.1.1.46), encoded by 1291742_._4_._peg_._302.
- CTP + 1,2-diisohexadecanoyl-sn-glycerol 3-phosphate <-> PPi + H+ + CDP-1,2-diisohexadecanoylglycerol in the cytosol. isohexadecanoyl-phosphatidate cytidylyltransferase (EC 2.7.7.41), encoded by 1291742_._4_._peg_._1110 or 1291742_._4_._peg_._1111.
- CMP-N-acetylneuraminate + GT1a <-> CMP + H+ + GQ1 in the cytosol. rxn03463 (EC 2.4.99.8), encoded by 1291742_._4_._peg_._1929 or 1291742_._4_._peg_._1930.
- Neu5Ac + GT1b <-> H2O + GQ1 in the cytosol. Acylneuraminyl hydrolase (EC 3.2.1.18), encoded by 1291742_._4_._peg_._173 or 1291742_._4_._peg_._174.
- H2O + LACT <-> D-Glucose + Galactose in the cytosol. Lactose galactohydrolase (EC 3.2.1.108, 3.2.1.23), encoded by 1291742_._4_._peg_._3229 or 1291742_._4_._peg_._3228.
- H2O + Maltopentaose <-> D-Glucose + Maltotetraose in the cytosol. Maltodextrin glucosidase (maltopentaose), encoded by 1291742_._4_._peg_._189.
- 2 H+ + 2 Glucose-1-phosphate <-> D-Glucose + D-glucose-1,6-biphosphate in the cytosol. D-Glucose-1-phosphate:D-glucose-1-phosphate 6-phosphotransferase (EC 2.7.1.41), encoded by 1291742_._4_._peg_._2483 or 1291742_._4_._peg_._2484.
- H2O + Maltohexaose <-> D-Glucose + Maltopentaose in the cytosol. Maltodextrin glucosidase (maltohexaose), encoded by 1291742_._4_._peg_._189.
- H2O + Maltotetraose <-> D-Glucose + Amylotriose in the cytosol. Maltodextrin glucosidase (maltotetraose), encoded by 1291742_._4_._peg_._189.
- D-Glucose <-> D-Fructose in the cytosol. D-glucose aldose-ketose-isomerase (EC 5.3.1.5), encoded by 1291742_._4_._peg_._170 or (1291742_._4_._peg_._2388 or 1291742_._4_._peg_._2389).
- H2O + Maltoheptaose <-> D-Glucose + Maltohexaose in the cytosol. Maltodextrin glucosidase (maltoheptaose), encoded by 1291742_._4_._peg_._189.
- H2O + alpha-Methyl-D-glucoside <-> D-Glucose + Methanol in the cytosol. beta-glucosidase (methyl-alpha-D-glucoside) (EC 3.2.1.21), encoded by 1291742_._4_._peg_._173 or 1291742_._4_._peg_._174.
- H2O + beta-Methylglucoside <-> D-Glucose + Methanol in the cytosol. beta-glucosidase (EC 3.2.1.21), encoded by 1291742_._4_._peg_._173 or 1291742_._4_._peg_._174.
- ATP + Nucleoside phosphate <-> ADP + NDP in the cytosol. ATP:nucleoside-phosphate phosphotransferase (EC 2.7.4.4), encoded by 1291742_._4_._peg_._1911 or 1291742_._4_._peg_._1912 or 1291742_._4_._peg_._204.
- L-Serine + Homocysteine <-> H2O + Cystathionine in the cytosol. L-Serine hydro-lyase (adding homocysteine) (EC 4.2.1.22), encoded by (1291742_._4_._peg_._2815 or 1291742_._4_._peg_._2816) or (1291742_._4_._peg_._2815 or 1291742_._4_._peg_._2816).
- CTP + 1,2-ditetradec-7-enoyl-sn-glycerol 3-phosphate <-> PPi + H+ + CDP-1,2-ditetradec-7-enoylglycerol in the cytosol. CDP-diacylglycerol synthetase (n-C14:1) (EC 2.7.7.41), encoded by 1291742_._4_._peg_._1110 or 1291742_._4_._peg_._1111.
- NADH + H+ + Menaquinone 8 -> NAD + Menaquinol 8 in the cytosol. NADH dehydrogenase (menaquinone-8 & 0 protons) (EC 1.6.5.3), encoded by 1291742_._4_._peg_._905.
- NADH + H+ + 2-Demethylmenaquinone 8 <-> NAD + 2-Demethylmenaquinol 8 in the cytosol. quinone reductase (EC 1.6.5.2, 1.6.5.3), encoded by 1291742_._4_._peg_._905.
- NAD + (R)-Mandelate <-> NADH + H+ + Benzoylformate in the cytosol. rxn02687 (EC 1.1.1.379, 1.2.1.-), encoded by 1291742_._4_._peg_._275 or 1291742_._4_._peg_._276 or 1291742_._4_._peg_._3582 or 1291742_._4_._peg_._3583.
- ATP + Volemulose <-> ADP + Sedoheptulose 1-phosphate in the cytosol. ATP:sedoheptulose 1-phosphotransferase (EC 2.7.1.3), encoded by 1291742_._4_._peg_._129.
- NADH + 2 H+ + Riboflavin <-> NAD + Reduced riboflavin in the cytosol. reduced-riboflavin:NAD+ oxidoreductase (EC 1.5.1.30, 1.5.1.41), encoded by 1291742_._4_._peg_._1934.
- H+ + ALCTT -> CO2 + ACTN in the cytosol. 2-Acetolactate carboxy-lyase (EC 4.1.1.5), encoded by 1291742_._4_._peg_._1864.
- NAD + TTP <-> NADP + H+ + dTDP in the cytosol. NAD kinase (dTTP) (EC 2.7.1.23), encoded by 1291742_._4_._peg_._1296.
- H2O + gly-pro-L -> Glycine + L-Proline in the cytosol. methionyl aminopeptidase, encoded by (1291742_._4_._peg_._1621 or 1291742_._4_._peg_._1622 or 1291742_._4_._peg_._2306 or 1291742_._4_._peg_._2307) or 1291742_._4_._peg_._1938.
- ATP + CoA + fa4 -> PPi + AMP + fa4coa in the cytosol. FACOAL150(anteiso) (EC 6.2.1.3), encoded by 1291742_._4_._peg_._2844 or 1291742_._4_._peg_._3257 or 1291742_._4_._peg_._3258.
- CTP + 1,2-diisotetradecanoyl-sn-glycerol 3-phosphate <-> PPi + H+ + CDP-1,2-diisotetradecanoylglycerol in the cytosol. isotetradecanoyl-phosphatidate cytidylyltransferase (EC 2.7.7.41), encoded by 1291742_._4_._peg_._1110 or 1291742_._4_._peg_._1111.
- L-Lactate + Ubiquinone-8 -> Pyruvate + Ubiquinol-8 in the cytosol. lactate oxidation (EC 1.1.2.3), encoded by 1291742_._4_._peg_._3021 or 1291742_._4_._peg_._3444 or 1291742_._4_._peg_._804 or 1291742_._4_._peg_._805 or 1291742_._4_._peg_._807.
- TPP + ALCTT <-> Pyruvate + 2-Hydroxyethyl-ThPP in the cytosol. 2-Acetolactate pyruvate-lyase (carboxylating) (EC 2.2.1.6), encoded by 1291742_._4_._peg_._1863.